SRR9205575.asm1 (Gibbons-Lab/2021_microbiome_course_data): Redox Metabolism
Organism: an organism or community that the file does not name
7 reactions and 7 genes.
The model file names no subsystems; reactions are grouped by the subsystem or pathway that their identifiers have in BiGG, VMH, KEGG or MetaCyc, so a group may be only a fragment of its pathway.

1. Aldehyde dehydrogenase  formaldehyde  NAD, EC 1.2.1.46
   Formaldehyde + H2O + Nicotinamide adenine dinucleotide => Formate + 2 H+ + Nicotinamide adenine dinucleotide - reduced  (cytosol)
   Genes: k141_24_75 and k141_95_134

2. CYTBD2
   2 H+ [cytosol] + Menaquinol 8 [cytosol] + 0.5 O2 [cytosol] => H2O [cytosol] + 2 H+ [extracellular space] + Menaquinone 8 [cytosol]
   Genes: k141_41_109

3. MYCTR
   2 Mycothiol (reduced) + Nicotinamide adenine dinucleotide phosphate <=> H+ + Mycothiol (oxidized - dimer) + Nicotinamide adenine dinucleotide phosphate - reduced  (cytosol)
   Genes: k141_65_6

4. MYCTR2
   Oxidized glutathione + 2 Mycothiol (reduced) => 2 Reduced glutathione + Mycothiol (oxidized - dimer)  (cytosol)
   Genes: k141_65_6

5. Nitronate Monooxygenase
   Ethanolamine + Reduced FMN + O2 => Acetaldehyde + FMN C17H19N4O9P + Nitrite + 6 H+  (cytosol)
   Genes: k141_30_2

6. CMCBTFL
   Carboxymycobactin T (R=8 carbon, final carbon is carboxyl group) [cytosol] + Iron (Fe3+) [extracellular space] => Iron(III) chelated carboxymycobactin T (R=8 carbon, final carbon is carboxyl group) [cytosol]
   Genes: k141_33_55 and k141_80_10

7. CMCBTFU
   Iron(III) chelated carboxymycobactin T (R=8 carbon, final carbon is carboxyl group) => Carboxymycobactin T (R=8 carbon, final carbon is carboxyl group) + Iron (Fe3+) + H+  (cytosol)
   Genes: k141_33_55 and k141_80_10